# Fatty acid biosynthesis - Vibrio cholerae O1 M66-2
KEGG pathway vcm00061
Organism: Vibrio cholerae O1 M66-2 (Prokaryotes > Bacteria > other Gammaproteobacteria > Vibrio)
Genes are placed on KEGG's reference pathway by orthology. The organism may not use every step.
Class: Metabolism > Lipid metabolism

Fatty acid biosynthesis, elongation (module M00083, complete in this genome)
(1) Acetyl-[acyl-carrier protein] + Malonyl-[acyl-carrier protein] => Acetoacetyl-[acp]. Acetyl-[acyl-carrier protein] + Malonyl-[acyl-carrier protein] <=> Acetoacetyl-[acp] + CO2 + Acyl-carrier protein (R04355, EC 2.3.1.179, 2.3.1.41). Catalysed by 3-oxoacyl-[acyl-carrier-protein] synthase I: fabB (VCM66_2032); 3-oxoacyl-[acyl-carrier-protein] synthase II: fabF (VCM66_1943).
(2) Acetoacetyl-[acp] <=> (3R)-3-Hydroxybutanoyl-[acyl-carrier protein]. (3R)-3-Hydroxybutanoyl-[acyl-carrier protein] + NADP+ <=> Acetoacetyl-[acp] + NADPH + H+ (R04533, EC 1.1.1.100). Catalysed by 3-oxoacyl-[acyl-carrier protein] reductase: fabG (VCM66_1945).
(3) (3R)-3-Hydroxybutanoyl-[acyl-carrier protein] <=> But-2-enoyl-[acyl-carrier protein]. (3R)-3-Hydroxybutanoyl-[acyl-carrier protein] <=> But-2-enoyl-[acyl-carrier protein] + H2O (R04428, EC 4.2.1.59). Catalysed by 3-hydroxyacyl-[acyl-carrier protein] dehydratase / trans-2-decenoyl-[acyl-carrier protein] isomerase: fabA (VCM66_1426); 3-hydroxyacyl-[acyl-carrier-protein] dehydratase: fabZ (VCM66_2172).
(4) But-2-enoyl-[acyl-carrier protein] <=> Butyryl-[acp]. Butyryl-[acp] + NAD+ <=> But-2-enoyl-[acyl-carrier protein] + NADH + H+ (R04429, EC 1.3.1.9). Catalysed by enoyl-[acyl-carrier protein] reductase / trans-2-enoyl-CoA reductase (NAD+): VCM66_1678, VCM66_A0743.
(5) Butyryl-[acp] + Malonyl-[acyl-carrier protein] => 3-Oxohexanoyl-[acp]. Butyryl-[acp] + Malonyl-[acyl-carrier protein] <=> 3-Oxohexanoyl-[acp] + CO2 + Acyl-carrier protein (R04952, EC 2.3.1.179, 2.3.1.41). Catalysed by 3-oxoacyl-[acyl-carrier-protein] synthase I: fabB; 3-oxoacyl-[acyl-carrier-protein] synthase II: fabF.
(6) 3-Oxohexanoyl-[acp] <=> (3R)-3-Hydroxyhexanoyl-[acyl-carrier protein]. (3R)-3-Hydroxyhexanoyl-[acyl-carrier protein] + NADP+ <=> 3-Oxohexanoyl-[acp] + NADPH + H+ (R04953, EC 1.1.1.100). Catalysed by 3-oxoacyl-[acyl-carrier protein] reductase: fabG.
(7) (3R)-3-Hydroxyhexanoyl-[acyl-carrier protein] <=> trans-Hex-2-enoyl-[acp]. (3R)-3-Hydroxyhexanoyl-[acyl-carrier protein] <=> trans-Hex-2-enoyl-[acp] + H2O (R04954, EC 4.2.1.59). Catalysed by 3-hydroxyacyl-[acyl-carrier protein] dehydratase / trans-2-decenoyl-[acyl-carrier protein] isomerase: fabA; 3-hydroxyacyl-[acyl-carrier-protein] dehydratase: fabZ.
(8) trans-Hex-2-enoyl-[acp] <=> Hexanoyl-[acp]. Hexanoyl-[acp] + NAD+ <=> trans-Hex-2-enoyl-[acp] + NADH + H+ (R04955, EC 1.3.1.9). Catalysed by enoyl-[acyl-carrier protein] reductase / trans-2-enoyl-CoA reductase (NAD+): VCM66_1678, VCM66_A0743.
(9) Hexanoyl-[acp] + Malonyl-[acyl-carrier protein] => 3-Oxooctanoyl-[acp]. Hexanoyl-[acp] + Malonyl-[acyl-carrier protein] <=> 3-Oxooctanoyl-[acp] + CO2 + Acyl-carrier protein (R04957, EC 2.3.1.179, 2.3.1.41). Catalysed by 3-oxoacyl-[acyl-carrier-protein] synthase I: fabB; 3-oxoacyl-[acyl-carrier-protein] synthase II: fabF.
(10) 3-Oxooctanoyl-[acp] <=> (3R)-3-Hydroxyoctanoyl-[acyl-carrier protein]. (3R)-3-Hydroxyoctanoyl-[acyl-carrier protein] + NADP+ <=> 3-Oxooctanoyl-[acp] + NADPH + H+ (R04536, EC 1.1.1.100). Catalysed by 3-oxoacyl-[acyl-carrier protein] reductase: fabG.
(11) (3R)-3-Hydroxyoctanoyl-[acyl-carrier protein] <=> trans-Oct-2-enoyl-[acp]. (3R)-3-Hydroxyoctanoyl-[acyl-carrier protein] <=> trans-Oct-2-enoyl-[acp] + H2O (R04537, EC 4.2.1.59). Catalysed by 3-hydroxyacyl-[acyl-carrier protein] dehydratase / trans-2-decenoyl-[acyl-carrier protein] isomerase: fabA; 3-hydroxyacyl-[acyl-carrier-protein] dehydratase: fabZ.
(12) trans-Oct-2-enoyl-[acp] <=> Octanoyl-[acp]. Octanoyl-[acp] + NAD+ <=> trans-Oct-2-enoyl-[acp] + NADH + H+ (R04958, EC 1.3.1.9). Catalysed by enoyl-[acyl-carrier protein] reductase / trans-2-enoyl-CoA reductase (NAD+): VCM66_1678, VCM66_A0743.
(13) Octanoyl-[acp] + Malonyl-[acyl-carrier protein] => 3-Oxodecanoyl-[acp]. Octanoyl-[acp] + Malonyl-[acyl-carrier protein] <=> 3-Oxodecanoyl-[acp] + CO2 + Acyl-carrier protein (R04960, EC 2.3.1.179, 2.3.1.41). Catalysed by 3-oxoacyl-[acyl-carrier-protein] synthase I: fabB; 3-oxoacyl-[acyl-carrier-protein] synthase II: fabF.
(14) 3-Oxodecanoyl-[acp] <=> (3R)-3-Hydroxydecanoyl-[acyl-carrier protein]. (3R)-3-Hydroxydecanoyl-[acyl-carrier protein] + NADP+ <=> 3-Oxodecanoyl-[acp] + NADPH (R04534, EC 1.1.1.100). Catalysed by 3-oxoacyl-[acyl-carrier protein] reductase: fabG.
(15) (3R)-3-Hydroxydecanoyl-[acyl-carrier protein] <=> trans-Dec-2-enoyl-[acp]. (3R)-3-Hydroxydecanoyl-[acyl-carrier protein] <=> trans-Dec-2-enoyl-[acp] + H2O (R04535, EC 4.2.1.59). Catalysed by 3-hydroxyacyl-[acyl-carrier protein] dehydratase / trans-2-decenoyl-[acyl-carrier protein] isomerase: fabA; 3-hydroxyacyl-[acyl-carrier-protein] dehydratase: fabZ.
(16) trans-Dec-2-enoyl-[acp] <=> Decanoyl-[acp]. Decanoyl-[acp] + NAD+ <=> trans-Dec-2-enoyl-[acp] + NADH + H+ (R04961, EC 1.3.1.9). Catalysed by enoyl-[acyl-carrier protein] reductase / trans-2-enoyl-CoA reductase (NAD+): VCM66_1678, VCM66_A0743.
(17) Decanoyl-[acp] + Malonyl-[acyl-carrier protein] => 3-Oxododecanoyl-[acp]. Decanoyl-[acp] + Malonyl-[acyl-carrier protein] <=> 3-Oxododecanoyl-[acp] + CO2 + Acyl-carrier protein (R04963, EC 2.3.1.179, 2.3.1.41). Catalysed by 3-oxoacyl-[acyl-carrier-protein] synthase I: fabB; 3-oxoacyl-[acyl-carrier-protein] synthase II: fabF.
(18) 3-Oxododecanoyl-[acp] <=> (3R)-3-Hydroxydodecanoyl-[acyl-carrier protein]. (3R)-3-Hydroxydodecanoyl-[acyl-carrier protein] + NADP+ <=> 3-Oxododecanoyl-[acp] + NADPH + H+ (R04964, EC 1.1.1.100). Catalysed by 3-oxoacyl-[acyl-carrier protein] reductase: fabG.
(19) (3R)-3-Hydroxydodecanoyl-[acyl-carrier protein] <=> trans-Dodec-2-enoyl-[acp]. (3R)-3-Hydroxydodecanoyl-[acyl-carrier protein] <=> trans-Dodec-2-enoyl-[acp] + H2O (R04965, EC 4.2.1.59). Catalysed by 3-hydroxyacyl-[acyl-carrier protein] dehydratase / trans-2-decenoyl-[acyl-carrier protein] isomerase: fabA; 3-hydroxyacyl-[acyl-carrier-protein] dehydratase: fabZ.
(20) trans-Dodec-2-enoyl-[acp] <=> Dodecanoyl-[acyl-carrier protein]. Dodecanoyl-[acyl-carrier protein] + NAD+ <=> trans-Dodec-2-enoyl-[acp] + NADH + H+ (R04724, EC 1.3.1.9). Catalysed by enoyl-[acyl-carrier protein] reductase / trans-2-enoyl-CoA reductase (NAD+): VCM66_1678, VCM66_A0743.
(21) Dodecanoyl-[acyl-carrier protein] + Malonyl-[acyl-carrier protein] => 3-Oxotetradecanoyl-[acp]. Dodecanoyl-[acyl-carrier protein] + Malonyl-[acyl-carrier protein] <=> 3-Oxotetradecanoyl-[acp] + CO2 + Acyl-carrier protein (R04726, EC 2.3.1.179, 2.3.1.41). Catalysed by 3-oxoacyl-[acyl-carrier-protein] synthase I: fabB; 3-oxoacyl-[acyl-carrier-protein] synthase II: fabF.
(22) 3-Oxotetradecanoyl-[acp] <=> (3R)-3-Hydroxytetradecanoyl-[acyl-carrier protein]. (3R)-3-Hydroxytetradecanoyl-[acyl-carrier protein] + NADP+ <=> 3-Oxotetradecanoyl-[acp] + NADPH + H+ (R04566, EC 1.1.1.100). Catalysed by 3-oxoacyl-[acyl-carrier protein] reductase: fabG.
(23) (3R)-3-Hydroxytetradecanoyl-[acyl-carrier protein] <=> trans-Tetradec-2-enoyl-[acp]. (3R)-3-Hydroxytetradecanoyl-[acyl-carrier protein] <=> trans-Tetradec-2-enoyl-[acp] + H2O (R04568, EC 4.2.1.59). Catalysed by 3-hydroxyacyl-[acyl-carrier protein] dehydratase / trans-2-decenoyl-[acyl-carrier protein] isomerase: fabA; 3-hydroxyacyl-[acyl-carrier-protein] dehydratase: fabZ.
(24) trans-Tetradec-2-enoyl-[acp] <=> Tetradecanoyl-[acp]. Tetradecanoyl-[acp] + NAD+ <=> trans-Tetradec-2-enoyl-[acp] + NADH + H+ (R04966, EC 1.3.1.9). Catalysed by enoyl-[acyl-carrier protein] reductase / trans-2-enoyl-CoA reductase (NAD+): VCM66_1678, VCM66_A0743.
(25) Tetradecanoyl-[acp] + Malonyl-[acyl-carrier protein] => 3-Oxohexadecanoyl-[acp]. Tetradecanoyl-[acp] + Malonyl-[acyl-carrier protein] <=> 3-Oxohexadecanoyl-[acp] + CO2 + Acyl-carrier protein (R04968, EC 2.3.1.179, 2.3.1.41). Catalysed by 3-oxoacyl-[acyl-carrier-protein] synthase I: fabB; 3-oxoacyl-[acyl-carrier-protein] synthase II: fabF.
(26) 3-Oxohexadecanoyl-[acp] <=> (3R)-3-Hydroxypalmitoyl-[acyl-carrier protein]. (3R)-3-Hydroxypalmitoyl-[acyl-carrier protein] + NADP+ <=> 3-Oxohexadecanoyl-[acp] + NADPH + H+ (R04543, EC 1.1.1.100). Catalysed by 3-oxoacyl-[acyl-carrier protein] reductase: fabG.
(27) (3R)-3-Hydroxypalmitoyl-[acyl-carrier protein] <=> trans-Hexadec-2-enoyl-[acp]. (3R)-3-Hydroxypalmitoyl-[acyl-carrier protein] <=> trans-Hexadec-2-enoyl-[acp] + H2O (R04544, EC 4.2.1.59). Catalysed by 3-hydroxyacyl-[acyl-carrier protein] dehydratase / trans-2-decenoyl-[acyl-carrier protein] isomerase: fabA; 3-hydroxyacyl-[acyl-carrier-protein] dehydratase: fabZ.
(28) trans-Hexadec-2-enoyl-[acp] <=> Hexadecanoyl-[acp]. Hexadecanoyl-[acp] + NAD+ <=> trans-Hexadec-2-enoyl-[acp] + NADH + H+ (R04969, EC 1.3.1.9). Catalysed by enoyl-[acyl-carrier protein] reductase / trans-2-enoyl-CoA reductase (NAD+): VCM66_1678, VCM66_A0743.

Fatty acid biosynthesis, initiation (module M00082, complete in this genome)
(1) Acetyl-CoA <=> Malonyl-CoA. ATP + Acetyl-CoA + HCO3- <=> ADP + Orthophosphate + Malonyl-CoA (R00742, EC 6.4.1.2). Catalysed by acetyl-CoA carboxylase, biotin carboxylase subunit: accC (VCM66_0280); acetyl-CoA carboxylase carboxyl transferase subunit alpha: accA (VCM66_2167); acetyl-CoA carboxylase carboxyl transferase subunit beta: accD (VCM66_0956); acetyl-CoA carboxylase biotin carboxyl carrier protein: accB (VCM66_0281).
(2) Malonyl-CoA => Malonyl-[acyl-carrier protein]. Malonyl-CoA + Acyl-carrier protein <=> CoA + Malonyl-[acyl-carrier protein] (R01626, EC 2.3.1.39). Catalysed by [acyl-carrier-protein] S-malonyltransferase: fabD (VCM66_1946).
(3) From the substrate of step 1: Acetyl-CoA => Acetyl-[acyl-carrier protein]. Reaction R01624. No gene is listed for this step.
(4) Acetyl-[acyl-carrier protein] + Malonyl-[acyl-carrier protein] => Acetoacetyl-[acp]. Reaction R04355 (fabB, fabF), as in step 1 of module M00083.
- Alternative to steps 3-4: Acetyl-CoA + Malonyl-[acyl-carrier protein] => Acetoacetyl-[acp]. Acetyl-CoA + Malonyl-[acyl-carrier protein] <=> Acetoacetyl-[acp] + CoA + CO2 (R10707, EC 2.3.1.180). Catalysed by 3-oxoacyl-[acyl-carrier-protein] synthase III: fabH-2 (VCM66_A0710), fabH-1 (VCM66_1947).

Further reactions
- Hexadecanoic acid => Palmitoyl-CoA. ATP + Hexadecanoic acid + CoA <=> AMP + Palmitoyl-CoA + Diphosphate (R01280, EC 6.2.1.3). Catalysed by long-chain-fatty-acid---CoA ligase: fadD (VCM66_1909), VCM66_2406, VCM66_2264, rfbL (VCM66_0237).
- Acyl-[acyl-carrier protein] + Malonyl-[acyl-carrier protein] => 3-Oxoacyl-[acyl-carrier protein]. Acyl-[acyl-carrier protein] + Malonyl-[acyl-carrier protein] <=> 3-Oxoacyl-[acyl-carrier protein] + CO2 + Acyl-carrier protein (R02768, EC 2.3.1.179, 2.3.1.41). Catalysed by 3-oxoacyl-[acyl-carrier-protein] synthase I: fabB; 3-oxoacyl-[acyl-carrier-protein] synthase II: fabF.
- 3-Oxoacyl-[acyl-carrier protein] <=> (3R)-3-Hydroxyacyl-[acyl-carrier protein]. (3R)-3-Hydroxyacyl-[acyl-carrier protein] + NADP+ <=> 3-Oxoacyl-[acyl-carrier protein] + NADPH + H+ (R02767, EC 1.1.1.100). Catalysed by 3-oxoacyl-[acyl-carrier protein] reductase: fabG.
- (3R)-3-Hydroxyacyl-[acyl-carrier protein] <=> trans-2,3-Dehydroacyl-[acyl-carrier protein]. (3R)-3-Hydroxyacyl-[acyl-carrier protein] <=> trans-2,3-Dehydroacyl-[acyl-carrier protein] + H2O (R10208, EC 4.2.1.59). Catalysed by 3-hydroxyacyl-[acyl-carrier protein] dehydratase / trans-2-decenoyl-[acyl-carrier protein] isomerase: fabA; 3-hydroxyacyl-[acyl-carrier-protein] dehydratase: fabZ.
- trans-2,3-Dehydroacyl-[acyl-carrier protein] <=> Acyl-[acyl-carrier protein]. Acyl-[acyl-carrier protein] + NAD+ <=> trans-2,3-Dehydroacyl-[acyl-carrier protein] + NADH + H+ (R01403, EC 1.3.1.9). Catalysed by enoyl-[acyl-carrier protein] reductase / trans-2-enoyl-CoA reductase (NAD+): VCM66_1678, VCM66_A0743.
- Hexadecanoyl-[acp] + Malonyl-[acyl-carrier protein] => 3-Oxostearoyl-[acp]. Hexadecanoyl-[acp] + Malonyl-[acyl-carrier protein] <=> 3-Oxostearoyl-[acp] + Acyl-carrier protein + CO2 (R07762, EC 2.3.1.179, 2.3.1.41). Catalysed by 3-oxoacyl-[acyl-carrier-protein] synthase I: fabB; 3-oxoacyl-[acyl-carrier-protein] synthase II: fabF.
- 3-Oxostearoyl-[acp] <=> (3R)-3-Hydroxyoctadecanoyl-[acyl-carrier protein]. 3-Oxostearoyl-[acp] + NADPH + H+ <=> (3R)-3-Hydroxyoctadecanoyl-[acyl-carrier protein] + NADP+ (R07763, EC 1.1.1.100). Catalysed by 3-oxoacyl-[acyl-carrier protein] reductase: fabG.
- (3R)-3-Hydroxyoctadecanoyl-[acyl-carrier protein] <=> (2E)-Octadecenoyl-[acp]. (3R)-3-Hydroxyoctadecanoyl-[acyl-carrier protein] <=> (2E)-Octadecenoyl-[acp] + H2O (R07764, EC 2.3.1.-, 4.2.1.-). Catalysed by 3-hydroxyacyl-[acyl-carrier-protein] dehydratase: fabZ.
- trans-Dec-2-enoyl-[acp] <=> cis-Dec-3-enoyl-[acp] (R07639, EC 5.3.3.14). Catalysed by 3-hydroxyacyl-[acyl-carrier protein] dehydratase / trans-2-decenoyl-[acyl-carrier protein] isomerase: fabA.
- Long-chain fatty acid => Long-chain acyl-CoA. ATP + Long-chain fatty acid + CoA <=> AMP + Diphosphate + Long-chain acyl-CoA (R00390, EC 6.2.1.3). Catalysed by long-chain-fatty-acid---CoA ligase: fadD, VCM66_2406, VCM66_2264, rfbL.

Other genes on the map
- VCM66_0236: putative acyl carrier protein [K02078]
- acp (VCM66_1944): acyl carrier protein [K02078]

Compounds on the reference map, across all species
Acetyl-CoA; Malonyl-CoA; Palmitoyl-CoA; Acyl-[acyl-carrier protein]; Acyl-carrier protein; Hexadecanoic acid; Malonate; Long-chain fatty acid; 3-Oxoacyl-[acyl-carrier protein]; trans-2,3-Dehydroacyl-[acyl-carrier protein]; (9Z)-Octadecenoic acid; Oleoyl-[acyl-carrier protein]; Malonyl-[acyl-carrier protein]; (3R)-3-Hydroxyacyl-[acyl-carrier protein]; Octadecanoic acid; Decanoic acid; Dodecanoic acid; Long-chain acyl-CoA; Acetyl-[acyl-carrier protein]; Octadecanoyl-[acyl-carrier protein]; cis-Dec-3-enoyl-[acp]; But-2-enoyl-[acyl-carrier protein]; (3R)-3-Hydroxybutanoyl-[acyl-carrier protein]; (3R)-3-Hydroxydecanoyl-[acyl-carrier protein]; (3R)-3-Hydroxyoctanoyl-[acyl-carrier protein]; (3R)-3-Hydroxypalmitoyl-[acyl-carrier protein]; (3R)-3-Hydroxytetradecanoyl-[acyl-carrier protein]; Dodecanoyl-[acyl-carrier protein]; Acetoacetyl-[acp]; Butyryl-[acp]; 3-Oxohexanoyl-[acp]; (3R)-3-Hydroxyhexanoyl-[acyl-carrier protein]; trans-Hex-2-enoyl-[acp]; Hexanoyl-[acp]; 3-Oxooctanoyl-[acp]; trans-Oct-2-enoyl-[acp]; Octanoyl-[acp]; 3-Oxodecanoyl-[acp]; trans-Dec-2-enoyl-[acp]; Decanoyl-[acp]; 3-Oxododecanoyl-[acp]; (3R)-3-Hydroxydodecanoyl-[acyl-carrier protein]; trans-Dodec-2-enoyl-[acp]; 3-Oxotetradecanoyl-[acp]; trans-Tetradec-2-enoyl-[acp]; Tetradecanoyl-[acp]; 3-Oxohexadecanoyl-[acp]; trans-Hexadec-2-enoyl-[acp]; Hexadecanoyl-[acp]; Octanoic acid; Tetradecanoic acid; (9Z)-Hexadecenoic acid; 3-Oxostearoyl-[acp]; (3R)-3-Hydroxyoctadecanoyl-[acyl-carrier protein]; (2E)-Octadecenoyl-[acp]; Hexadecenoyl-[acyl-carrier protein]; Long-chain acyl-[acyl-carrier protein]; n-7 Unsaturated acyl-[acyl-carrier protein]

Modules complete in this genome
- beta-Oxidation, acyl-CoA synthesis (M00086)
- Fatty acid biosynthesis, initiation (M00082)
- Fatty acid biosynthesis, elongation (M00083)

Related pathways
- Citrate cycle (TCA cycle); Fatty acid degradation; Mycolic acid biosynthesis; beta-Alanine metabolism; Glycerolipid metabolism; Glycerophospholipid metabolism; Pyruvate metabolism; Lipoic acid metabolism
